AGORA 1.03 Bacteroides sp. 2_1_22: Glycolysis/gluconeogenesis
Organism: Bacteroides sp. 2_1_22
25 reactions and 36 genes.

1. Acetyl Coenzyme A Synthetase (ACS), EC 6.2.1.1
   acetate + ATP + CoA => Acetyl-CoA + AMP + Diphosphate  (cytosol)
   Genes: 469588.3.peg.3898

2. pyruvate dehydrogenase (dihydrolipoamide) reversible (PDHbr), EC 2.3.1.12, 2.3.1.168
   S-Acetyldihydrolipoamide + CoA <=> Acetyl-CoA + dihydrolipoamide  (cytosol)
   Genes: 469588.3.peg.2651

3. pyruvate dehydrogenase (dihydrolipoamide dehydrogenase) (PDHc)
   dihydrolipoamide + NAD+ => H+ + lipoamide + NADH  (cytosol)
   Genes: 469588.3.peg.2649 or 469588.3.peg.4006 or 469588.3.peg.450 or 469588.3.peg.882

4. pyruvate dehydrogenase (lipoamide) (PDHa), EC 1.2.4.1
   H+ + lipoamide + pyruvate => S-Acetyldihydrolipoamide + CO2  (cytosol)

5. alcohol dehydrogenase (ethanol) (ALCD2x), EC 1.1.1.1, 1.1.1.71
   ethanol + NAD+ <=> acetaldehyde + H+ + NADH  (cytosol)
   Genes: 469588.3.peg.3703 or 469588.3.peg.6

6. Enolase (ENO), EC 4.2.1.11
   D-Glycerate 2-phosphate <=> H2O + Phosphoenolpyruvate  (cytosol)
   Genes: 469588.3.peg.2185

7. Pyruvate Kinase (PYK), EC 2.7.1.40
   ADP + H+ + Phosphoenolpyruvate => ATP + pyruvate  (cytosol)
   Genes: 469588.3.peg.716

8. Pyruvate,phosphate dikinase. (PPDK), EC 2.7.9.1
   ATP + phosphate + pyruvate => AMP + H+ + Phosphoenolpyruvate + Diphosphate  (cytosol)
   Genes: 469588.3.peg.1938

9. aldose 1-epimerase (glucose), reversible (GALM1r)
   beta D-glucose <=> D-glucose  (cytosol)
   Genes: 469588.3.peg.127 or 469588.3.peg.2705 or 469588.3.peg.2711

10. Hexokinase (D-Glucose:ATP) (HEX1), EC 2.7.1.1, 2.7.1.2
   ATP + D-glucose => ADP + D-Glucose 6-phosphate + H+  (cytosol)
   Genes: 469588.3.peg.1501 or 469588.3.peg.2254 or 469588.3.peg.4074 or 469588.3.peg.4134

11. alpha-D-Glucose 6-phosphate ketol-isomerase (G6PI), EC 5.1.3.15, 5.3.1.9
   D-Glucose 6-phosphate <=> beta-D-glucose 6-phosphate  (cytosol)
   Genes: 469588.3.peg.1464

12. beta-D-Glucose 6-phosphate ketol-isomerase (G6PI3), EC 5.3.1.9
   beta-D-glucose 6-phosphate <=> D-Fructose 6-phosphate  (cytosol)
   Genes: 469588.3.peg.1464

13. Phosphofructokinase (PFK), EC 2.7.1.11
   ATP + D-Fructose 6-phosphate => ADP + D-Fructose 1,6-bisphosphate + H+  (cytosol)
   Genes: 469588.3.peg.1619 or 469588.3.peg.270 or 469588.3.peg.3404

14. Fructose-Bisphosphate Aldolase (FBA), EC 4.1.2.13
   D-Fructose 1,6-bisphosphate <=> Dihydroxyacetone phosphate + Glyceraldehyde 3-phosphate  (cytosol)
   Genes: 469588.3.peg.3400 or 469588.3.peg.4312 or 469588.3.peg.4564

15. Triose-Phosphate Isomerase (TPI), EC 5.3.1.1
   Dihydroxyacetone phosphate <=> Glyceraldehyde 3-phosphate  (cytosol)
   Genes: 469588.3.peg.3141 or 469588.3.peg.3142

16. Glyceraldehyde-3-Phosphate Dehydrogenase (GAPD), EC 1.2.1.12, 1.2.1.59
   Glyceraldehyde 3-phosphate + NAD+ + phosphate <=> 3-Phospho-D-glyceroyl phosphate + H+ + NADH  (cytosol)
   Genes: 469588.3.peg.3542

17. Phosphoglycerate Kinase (PGK), EC 2.7.2.3
   3-Phospho-D-glycerate + ATP <=> 3-Phospho-D-glyceroyl phosphate + ADP  (cytosol)
   Genes: 469588.3.peg.4329

18. Fructose-Bisphosphatase (FBP), EC 3.1.3.11
   D-Fructose 1,6-bisphosphate + H2O => D-Fructose 6-phosphate + phosphate  (cytosol)
   Genes: 469588.3.peg.2835

19. Pyrophosphate--fructose 6-phosphate 1-phosphotransferase, beta subunit (EC 2.7.1.90) (PFK(ppi))
   D-Fructose 6-phosphate + Diphosphate => D-Fructose 1,6-bisphosphate + H+ + phosphate  (cytosol)
   Genes: 469588.3.peg.2647

20. Glucose-6-Phosphate Isomerase (PGI), EC 5.3.1.9
   D-Glucose 6-phosphate <=> D-Fructose 6-phosphate  (cytosol)
   Genes: 469588.3.peg.1464

21. phosphoglucomutase (PGMT2)
   beta D-Glucose 1-phosphate <=> beta-D-glucose 6-phosphate  (cytosol)
   Genes: 469588.3.peg.1461

22. Phosphoglucomutase (PGMT), EC 5.4.2.2, 5.4.2.5, 5.4.2.8
   D-Glucose 1-phosphate <=> D-Glucose 6-phosphate  (cytosol)
   Genes: 469588.3.peg.4010

23. ATPD-glucose 6-phosphotransferase (HEXb)
   ATP + beta D-glucose => ADP + beta-D-glucose 6-phosphate + H+  (cytosol)
   Genes: 469588.3.peg.1501 or 469588.3.peg.2254 or 469588.3.peg.4074 or 469588.3.peg.4134

24. Phosphofructokinase (PFK_2), EC 2.7.1.11, 2.7.1.144, 2.7.1.56
   ATP + D-Tagatose 6-phosphate => ADP + H+ + D-Tagatose 1,6-biphosphate  (cytosol)
   Genes: 469588.3.peg.1619 or 469588.3.peg.270 or 469588.3.peg.3404

25. Phosphoglycerate Mutase (PGM), EC 5.4.2.1, 5.4.2.11, 5.4.2.12
   D-Glycerate 2-phosphate <=> 3-Phospho-D-glycerate  (cytosol)
   Genes: 469588.3.peg.198 or 469588.3.peg.3401 or 469588.3.peg.4565